One subsystem of SRR9205943.asm1 (Gibbons-Lab/2021_microbiome_course_data), a genome-scale metabolic model of an organism or community that the file does not name: 8 reactions and 4 genes.
The model file names no subsystems; reactions are grouped by the subsystem or pathway that their identifiers have in BiGG, VMH, KEGG or MetaCyc, so a group may be only a fragment of its pathway.

reaction | equation | compartment | EC | gene rule | PMID
Carboxymycobactin secretion  to periplasm | Carboxymycobactin T (R=8 carbon, final carbon is carboxyl group) [cytosol] + H+ [periplasm] -> Carboxymycobactin T (R=8 carbon, final carbon is carboxyl group) [periplasm] + H+ [cytosol] | several | - | - | -
Carboxymycobactin secretion  to extracellular | Carboxymycobactin T (R=8 carbon, final carbon is carboxyl group) [periplasm] + H+ [periplasm] -> Carboxymycobactin T (R=8 carbon, final carbon is carboxyl group) [extracellular space] + H+ [cytosol] | several | - | - | -
Iron transport from ferric dicitrate via ABC system  periplasm | ATP [cytosol] + Fe(III)dicitrate [periplasm] + H2O [cytosol] -> ADP [cytosol] + Fe(III)dicitrate [cytosol] + H+ [cytosol] + Phosphate [cytosol] | several | - | k141_113_1 and k141_707_7 | -
Ferric dicitrate chelation | 2 Citrate + Iron (Fe3+) <-> Fe(III)dicitrate | cytosol | - | none (spontaneous) | -
Ferrypioverdine  Pputida specific  Ton dependent transport | Ferrypyoverdine P putida KT2440 specific [extracellular space] + H+ [periplasm] -> Ferrypyoverdine P putida KT2440 specific [periplasm] + H+ [cytosol] | several | - | - | -
Ferrypyoverdine  dissociation reduction  Pputida specific | 2 Ferrypyoverdine P putida KT2440 specific + Reduced pyrroloquinoline-quinone <-> 2 Fe2+ + 2 H+ + Pyrroloquinoline-quinone + 2 Pyoverdine P putida specific | periplasm | - | - | -
Pyoverdine export system | ATP [cytosol] + H2O [cytosol] + Pyoverdine P putida specific [periplasm] -> ADP [cytosol] + H+ [cytosol] + Phosphate [cytosol] + Pyoverdine P putida specific [extracellular space] | several | - | k141_176_11 and k141_74_2 | -
Ferripyoverdine complex formation  P putida KT2440 specific | Iron (Fe3+) + Pyoverdine P putida specific <-> Ferrypyoverdine P putida KT2440 specific | extracellular space | - | none (spontaneous) | -

Genes: k141_113_1, k141_707_7, k141_176_11, k141_74_2

Subsystem: Iron uptake and metabolism